2702.148 (emmamglass/bacterialvaginosis_interactions): Glutathione metabolism
Organism: Gardnerella vaginalis
3 reactions and 2 genes.
The model file names no subsystems; reactions are grouped by the subsystem or pathway that their identifiers have in BiGG, VMH, KEGG or MetaCyc, so a group may be only a fragment of its pathway.
The model names genes by KEGG entries, such as gva:HMPREF0424_1149. These are probably homologs, not this organism's own genes.

1. Cytosol Aminopeptidase (rxn31689_c), EC 3.4.11.1, 3.4.11.2, 3.4.11.23
   R-S-Cysteinylglycine + H2O <-> Glycine + R-S-Alanine  (cytosol)
   Genes: gva:HMPREF0424_1149

2. L-cysteinylglycine dipeptidase (rxn32991_c), EC 3.4.11.1, 3.4.11.2, 3.4.11.23
   Cys-Gly + H2O <-> L-Cysteine + Glycine  (cytosol)
   Genes: gva:HMPREF0424_1149

3. S-adenosylmethioninamine:cadaverine 3-aminopropyltransferase (rxn12049_c), EC 2.5.1.16
   Cadaverine + S-Adenosylmethioninamine <-> Aminopropylcadaverine + H+ + 5-Methylthioadenosine  (cytosol)
   Genes: dat:HRM2_06250

Genes: gva:HMPREF0424_1149, dat:HRM2_06250